Cardiolipin Biosynthesis CL(i-12:0/18:2(9Z,11Z)/a-25:0/a-17:0) (SMP0049215, PW050123)

Organism: Homo sapiens
Category: Disease

Steps:
1. NADH + Dihydroxyacetone phosphate + Hydrogen Ion => NAD + Glycerol 3-phosphate; enzyme: Glycerol-3-phosphate dehydrogenase [NAD(+)], cytoplasmic (GPD1)
2. Isododecanoyl-CoA + Glycerol 3-phosphate => Coenzyme A + LPA(i-12:0/0:0); enzyme: Glycerol-3-phosphate acyltransferase 1, mitochondrial (GPAM)
3. LPA(i-12:0/0:0) + (9Z,11Z)-Octadecadienoyl-CoA => Coenzyme A + PA(i-12:0/18:2(9Z,11Z)); enzyme: 1-acyl-sn-glycerol-3-phosphate acyltransferase epsilon (AGPAT5)
4. Cytidine triphosphate + PA(i-12:0/18:2(9Z,11Z)) => CDP-DG(i-12:0/18:2(9Z,11Z)) + Pyrophosphate; enzyme: Phosphatidate cytidylyltransferase 2 (CDS2); EC 2.7.7.41
5. CDP-DG(i-12:0/18:2(9Z,11Z)) + Glycerol 3-phosphate => Cytidine monophosphate + PGP(i-12:0/18:2(9Z,11Z)); enzyme: CDP-diacylglycerol--glycerol-3-phosphate 3-phosphatidyltransferase, mitochondrial (PGS1); EC 2.7.8.5
6. PGP(i-12:0/18:2(9Z,11Z)) + Water => PG(i-12:0/18:2(9Z,11Z)) + Phosphate; enzyme: Phosphatidylglycerophosphatase and protein-tyrosine phosphatase 1 (PTPMT1)
7. PG(i-12:0/18:2(9Z,11Z)) + CDP-DG(a-25:0/a-17:0) => Cytidine monophosphate + CL(i-12:0/18:2(9Z,11Z)/a-25:0/a-17:0); enzyme: Cardiolipin synthase (CRLS1)

Linked pathways:
Glycolysis via Dihydroxyacetone phosphate

Proteins:
Phosphatidate cytidylyltransferase 2 (CDS2, O95674); Cardiolipin synthase (CRLS1, Q9UJA2); CDP-diacylglycerol--glycerol-3-phosphate 3-phosphatidyltransferase, mitochondrial (PGS1, Q32NB8); Glycerol-3-phosphate acyltransferase 1, mitochondrial (GPAM, Q9HCL2); Glycerol-3-phosphate dehydrogenase [NAD(+)], cytoplasmic (GPD1, P21695); Phosphatidylglycerophosphatase and protein-tyrosine phosphatase 1 (PTPMT1, Q8WUK0); 1-acyl-sn-glycerol-3-phosphate acyltransferase epsilon (AGPAT5, Q9NUQ2)

Metabolites:
(9Z,11Z)-Octadecadienoyl-CoA; CDP-DG(a-25:0/a-17:0); CDP-DG(i-12:0/18:2(9Z,11Z)); CL(i-12:0/18:2(9Z,11Z)/a-25:0/a-17:0); Coenzyme A; Cytidine monophosphate; Cytidine triphosphate; Dihydroxyacetone phosphate; Glycerol 3-phosphate; Hydrogen Ion; Isododecanoyl-CoA; LPA(i-12:0/0:0); NAD; NADH; PA(i-12:0/18:2(9Z,11Z)); PG(i-12:0/18:2(9Z,11Z)); PGP(i-12:0/18:2(9Z,11Z)); Phosphate; Pyrophosphate; Water

Summary:
Cardiolipin (CL) is an important component of the inner mitochondrial membrane where it constitutes about 20% of the total lipid composition. It is essential for the optimal function of numerous enzymes that are involved in mitochondrial energy metabolism. (Wikipedia) Cardiolipin biosynthesis occurs mainly in the mitochondria, but there also exists an alternative synthesis route for CDP-diacylglycerol that takes place in the endoplasmic reticulum. This second route may supplement this pathway. All membrane-localized enzymes are coloured dark green in the image. First, dihydroxyacetone phosphate (or glycerone phosphate) from glycolysis is used by the cytosolic enzyme glycerol-3-phosphate dehydrogenase [NAD(+)] to synthesize sn-glycerol 3-phosphate. Second, the mitochondrial outer membrane enzyme glycerol-3-phosphate acyltransferase esterifies an acyl-group to the sn-1 position of sn-glycerol 3-phosphate to form 1-acyl-sn-glycerol 3-phosphate (lysophosphatidic acid or LPA). Third, the enzyme 1-acyl-sn-glycerol-3-phosphate acyltransferase converts LPA into phosphatidic acid (PA or 1,2-diacyl-sn-glycerol 3-phosphate) by esterifying an acyl-group to the sn-2 position of the glycerol backbone. PA is then transferred to the inner mitochondrial membrane to continue cardiolipin synthesis. Fourth, magnesium-dependent phosphatidate cytidylyltransferase catalyzes the conversion of PA into CDP-diacylglycerol. Fifth, CDP-diacylglycerol--glycerol-3-phosphate 3-phosphatidyltransferase synthesizes phosphatidylglycerophosphate (PGP). Sixth, phosphatidylglycerophosphatase and protein-tyrosine phosphatase dephosphorylates PGP to form phosphatidylglycerol (PG). Last, cardiolipin synthase catalyzes the synthesis of cardiolipin by transferring a phosphatidyl group from a second CDP-diacylglycerol to PG. It requires a divalent metal cation cofactor. Newly synthesized cardiolipins undergo remodeling, a process carried out by the enzyme tafazzin. A mutated tafazzin gene disrupts this post-synthetic remodeling and causes Barth syndrome (BTHS), an X-linked human disease (PMID: 16973164). BTHS patients seem to lack acyl specificity and consequently, many potential cardiolipin species can exist (PMID: 16226238).

References:
PMID 16678169, PMID 21173190, PMID 22409430, PMID 18238778, PMID 16460752, PMID 24549054, PMID 7772607, PMID 14702039, PMID 17974005